allOutput (diCenzo-GC/S_meliloti_pSymA_swapping): Transport (part 2 of 2)
Organism: an organism or community that the file does not name
224 reactions and 419 genes.
The model file names no subsystems; reactions are grouped by the subsystem or pathway that their identifiers have in BiGG, VMH, KEGG or MetaCyc, so a group may be only a fragment of its pathway.

- Amylotriose [extracellular space] + H2O [cytosol] + ATP [cytosol] => H+ [cytosol] + Phosphate [cytosol] + ADP [cytosol] + Amylotriose [cytosol]. Maltotriose ABC transport (EC 3.6.3.18), encoded by Annotation_Ak83.CDS.9336 and Annotation_Ak83.CDS.9335 and Annotation_Ak83.CDS.9334 and Annotation_Ak83.CDS.9333.
- D-Mannose [extracellular space] + Phosphoenolpyruvate [cytosol] <=> Pyruvate [cytosol] + D-mannose-6-phosphate [cytosol]. D-mannose transport via PEP:Pyr PTS (periplasm), encoded by smc02753 or smc02753.
- Succinate [extracellular space] + 2 H+ [extracellular space] <=> 2 H+ [cytosol] + Succinate [cytosol]. succinate transport via proton symport (2 H) (periplasm), encoded by Annotation_Ak83.CDS.9699.
- 2 H+ [extracellular space] + D-Malate [extracellular space] <=> 2 H+ [cytosol] + D-Malate [cytosol]. D-malate transport via proton symport (2 H) (periplasm), encoded by Annotation_Ak83.CDS.9699.
- 2 H+ [extracellular space] + L-Malate [extracellular space] <=> 2 H+ [cytosol] + L-Malate [cytosol]. L-malate transport via proton symport (2 H) (periplasm), encoded by Annotation_Ak83.CDS.9699.
- 6 H+ [cytosol] + 0.5 O2 [cytosol] + 2 Cytochrome c2+ [cytosol] <=> 4 H+ [extracellular space] + H2O [cytosol] + 2 Cytochrome c3+ [cytosol]. cytochrome-c oxidase (H+/e- = 2) (EC 1.9.3.1), encoded by ((Annotation_Ak83.CDS.10242 or smc00013) and smc03941 and (smc00010 or Annotation_Ak83.CDS.10242) and (smc00009 or Annotation_Ak83.CDS.9473 or Annotation_Ak83.CDS.10244)) or (((smc00013) and smc03941 and (smc00010) and (smc00009))).
- 2.5 H+ [cytosol] + 0.5 O2 [cytosol] + Ubiquinol-8 [cytosol] => 2.5 H+ [extracellular space] + Ubiquinone-8 [cytosol] + H2O [cytosol]. cytochrome oxidase bo3 (ubiquinol-8: 2.5 protons), encoded by (Annotation_Ak83.CDS.9895 or Annotation_Ak83.CDS.9893 or unknown genes and smc00187 and smc00188 and unknown gene) or Annotation_Ak83.CDS.9896 or unknown genes and smc02463) or Annotation_Ak83.CDS.9894) or ((unknown genes and smc00187 and smc00188 and unknown genes and smc02463))).
- H2O [extracellular space] + D-Glucose [extracellular space] + Ubiquinone-8 [cytosol] => H+ [extracellular space] + GLCN [extracellular space] + Ubiquinol-8 [cytosol]. Glucose dehydrogenase (ubiquinone-8 as acceptor), encoded by smc00110 or (smc00110).
- NADH [cytosol] + Ubiquinone-8 [cytosol] + 4.5 H+ [cytosol] <=> 3.5 H+ [extracellular space] + NAD [cytosol] + Ubiquinol-8 [cytosol]. NADH dehydrogenase (ubiquinone-8 & 3.5 protons) (EC 1.6.5.3), encoded by ((smc01924 or Annotation_Ak83.CDS.8612) and (smc01925 or Annotation_Ak83.CDS.8609 or Annotation_Ak83.CDS.8611) and (smc01923 or Annotation_Ak83.CDS.8613) and (Annotation_Ak83.CDS.8607 or smc01927) and (smc01917 or Annotation_Ak83.CDS.8602 or smc01919) and (Annotation_Ak83.CDS.8597 or smc01921) and (smc01913 or Annotation_Ak83.CDS.8605) and (smc01922 or Annotation_Ak83.CDS.8598) and (Annotation_Ak83.CDS.8608 or smc01926) and (Annotation_Ak83.CDS.8601 or smc01918) and (smc01920 or Annotation_Ak83.CDS.8600) and (smc01914 or Annotation_Ak83.CDS.8604) and (Annotation_Ak83.CDS.1134 or smc01912) and (smc01915 or Annotation_Ak83.CDS.8603)) or (((smc01924) and (smc01925) and (smc01923) and (smc01927) and (smc01917 or smc01919) and (smc01921) and (smc01913) and (smc01922) and (smc01926) and (smc01918) and (smc01920) and (smc01914) and (smc01912) and (smc01915))).
- 2 H+ [extracellular space] + NADH [cytosol] + NADP [cytosol] <=> NAD [cytosol] + NADPH [cytosol] + 2 H+ [cytosol]. NAD(P) transhydrogenase (EC 1.6.1.1), encoded by ((smc03938 and (smc03950 or smc03939)) or smc00300) or (((smc03938 and (smc03950 or smc03939)) or smc00300)).
- H+ [extracellular space] + Phenylpropanoate [extracellular space] <=> H+ [cytosol] + Phenylpropanoate [cytosol]. 3-phenylpropionate transport via proton symport, reversible, encoded by smc00172 or (smc00172).
- L-Asparagine [extracellular space] + H2O [cytosol] + ATP [cytosol] => H+ [cytosol] + Phosphate [cytosol] + ADP [cytosol] + L-Asparagine [cytosol]. L-asparagine ABC transport (EC 3.6.3.21), encoded by Annotation_Ak83.CDS.8022 and Annotation_Ak83.CDS.8021 and Annotation_Ak83.CDS.8020 and Annotation_Ak83.CDS.8019 and Annotation_Ak83.CDS.8018.
- K+ [extracellular space] + H2O [cytosol] + ATP [cytosol] => K+ [cytosol] + H+ [cytosol] + Phosphate [cytosol] + ADP [cytosol]. Potassium ABC transporter (EC 3.6.3.10, 3.6.3.12, 7.2.2.d), encoded by Annotation_Ak83.CDS.8112 and Annotation_Ak83.CDS.8114 and Annotation_Ak83.CDS.8113.
- L-Alanine [extracellular space] + H2O [cytosol] + ATP [cytosol] => H+ [cytosol] + Phosphate [cytosol] + ADP [cytosol] + L-Alanine [cytosol]. L-alanine ABC transport (EC 3.6.3.22), encoded by (smc02118 and smc02119 and smc02120 and smc02121) or (smc02118 and smc02119 and smc02120 and smc02121).
- Maltohexaose [extracellular space] + H2O [cytosol] + ATP [cytosol] => H+ [cytosol] + Phosphate [cytosol] + ADP [cytosol] + Maltohexaose [cytosol]. maltohexaose transport via ABC system, encoded by ((Annotation_Ak83.CDS.10460 or Annotation_Ak83.CDS.9847 or Annotation_Ak83.CDS.9492 or Annotation_Ak83.CDS.9333 or Annotation_Ak83.CDS.10365 or smc01980 or Annotation_Ak83.CDS.10493 or Annotation_Ak83.CDS.9922) or (Annotation_Ak83.CDS.10495 or Annotation_Ak83.CDS.9921 or Annotation_Ak83.CDS.10157 or Annotation_Ak83.CDS.9336) or (Annotation_Ak83.CDS.9923 or Annotation_Ak83.CDS.9335 or Annotation_Ak83.CDS.9849) or (smc01979 or Annotation_Ak83.CDS.3209 or Annotation_Ak83.CDS.9924 or Annotation_Ak83.CDS.9334 or Annotation_Ak83.CDS.9850)) or (((smc01980) or (smc01979)) or ((Annotation_Ak83.CDS.8329))).
- H2O [cytosol] + ATP [cytosol] + Hg2+ [cytosol] => Hg2+ [extracellular space] + H+ [cytosol] + Phosphate [cytosol] + ADP [cytosol]. Mercury (Hg+2) ABC transporter, encoded by Annotation_Ak83.CDS.10174 or Annotation_Ak83.CDS.8814.
- H2O [cytosol] + ATP [cytosol] + Pb [cytosol] => Pb [extracellular space] + H+ [cytosol] + Phosphate [cytosol] + ADP [cytosol]. Lead (Pb+2) ABC transporter, encoded by Annotation_Ak83.CDS.10174 or Annotation_Ak83.CDS.8814.
- Methane [extracellular space] <=> Methane [cytosol]. Methane transport via diffusion, no gene assigned.
- Cl- [extracellular space] <=> Cl- [cytosol]. chlorideion transport out via diffusion, no gene assigned.
- Glycine [extracellular space] + Na+ [extracellular space] <=> Na+ [cytosol] + Glycine [cytosol]. glycine reversible transport via sodium symport, encoded by smc04263 or smc04263.
- 2 H+ [cytosol] + 0.5 O2 [cytosol] + Menaquinol 8 [cytosol] => 2 H+ [extracellular space] + H2O [cytosol] + Menaquinone 8 [cytosol]. cytochrome oxidase bd (menaquinol-8: 2 protons), encoded by (Annotation_Ak83.CDS.9893 or Annotation_Ak83.CDS.9896 or Annotation_Ak83.CDS.9894 or Annotation_Ak83.CDS.9895 or smc00188 or smc02463 or smc00187) or ((smc00188 or smc02463 or smc00187)).
- TRHL [extracellular space] + H2O [cytosol] + ATP [cytosol] => H+ [cytosol] + Phosphate [cytosol] + ADP [cytosol] + TRHL [cytosol]. D-trehalose ABC transport (EC 3.6.3.18), encoded by ((Annotation_Ak83.CDS.9336 and Annotation_Ak83.CDS.9335 and Annotation_Ak83.CDS.9334 and Annotation_Ak83.CDS.9333) or (smc03061 and smc03062 and smc03063 and smc03065)) or ((smc03061 and smc03062 and smc03063 and smc03065)).
- L-Serine [extracellular space] + H2O [cytosol] + ATP [cytosol] => H+ [cytosol] + Phosphate [cytosol] + ADP [cytosol] + L-Serine [cytosol]. L-serine ABC transport (EC 3.6.3.21), encoded by (smc02118 and smc02119 and smc02120 and smc02121) or (smc02118 and smc02119 and smc02120 and smc02121).
- PPi [cytosol] + H+ [cytosol] => PPi [extracellular space] + H+ [extracellular space]. phosphate ABC transporter permease protein, encoded by (smc00827 or smc02861) or ((smc00827 or smc02861)).
- 4-Hydroxy-benzylalcohol [cytosol] => 4-Hydroxy-benzylalcohol [extracellular space]. transport of 4-hydroxybenzyl alcohol [extraorganism-cytosol](passive), no gene assigned.
- 2 H+ [extracellular space] + Malonate [extracellular space] <=> 2 H+ [cytosol] + Malonate [cytosol]. Malonate transport via proton symport, encoded by Annotation_Ak83.CDS.7990 and Annotation_Ak83.CDS.7988 and Annotation_Ak83.CDS.7987.
- Gly-Cys [extracellular space] + H2O [cytosol] + ATP [cytosol] => Phosphate [cytosol] + ADP [cytosol] + Gly-Cys [cytosol]. Gly-Cys ABC transporters (EC 3.A.1.5.-), encoded by ((Annotation_Ak83.CDS.8526 or Annotation_Ak83.CDS.10539 or smc04037 or smc02025 or smc01525 or Annotation_Ak83.CDS.9196 or smc00786 or Annotation_Ak83.CDS.9539 or Annotation_Ak83.CDS.7849 or Annotation_Ak83.CDS.8556) or (Annotation_Ak83.CDS.8019 or smc02423 or smc04288 or Annotation_Ak83.CDS.8520 or Annotation_Ak83.CDS.8662 or Annotation_Ak83.CDS.9660) or (Annotation_Ak83.CDS.10324) or (Annotation_Ak83.CDS.8661 or Annotation_Ak83.CDS.9193 or Annotation_Ak83.CDS.8018 or smc01529 or Annotation_Ak83.CDS.8519) or (smc02830 or Annotation_Ak83.CDS.10322)) or (((smc04037 or smc02025 or smc01525 or smc00786) or (smc02423 or smc04288) or (smc01529) or (smc02830)) or ((Annotation_Ak83.CDS.9016) or (Annotation_Ak83.CDS.9015))).
- Gly-Leu [extracellular space] + H2O [cytosol] + ATP [cytosol] => Phosphate [cytosol] + ADP [cytosol] + Gly-Leu [cytosol]. Gly-Leu ABC transporters (EC 3.A.1.5.-), encoded by ((Annotation_Ak83.CDS.8526 or Annotation_Ak83.CDS.10539 or smc04037 or smc02025 or smc01525 or Annotation_Ak83.CDS.9196 or smc00786 or Annotation_Ak83.CDS.9539 or Annotation_Ak83.CDS.7849 or Annotation_Ak83.CDS.8556) or (Annotation_Ak83.CDS.8019 or smc02423 or smc04288 or Annotation_Ak83.CDS.8520 or Annotation_Ak83.CDS.8662 or Annotation_Ak83.CDS.9660) or (Annotation_Ak83.CDS.10324) or (Annotation_Ak83.CDS.8661 or Annotation_Ak83.CDS.9193 or Annotation_Ak83.CDS.8018 or smc01529 or Annotation_Ak83.CDS.8519) or (smc02830 or Annotation_Ak83.CDS.10322)) or (((smc04037 or smc02025 or smc01525 or smc00786) or (smc02423 or smc04288) or (smc01529) or (smc02830)) or ((Annotation_Ak83.CDS.9016) or (Annotation_Ak83.CDS.9015))).
- Gly-Phe [extracellular space] + H2O [cytosol] + ATP [cytosol] => Phosphate [cytosol] + ADP [cytosol] + Gly-Phe [cytosol]. Gly-Phe ABC transporters (EC 3.A.1.5.-), encoded by ((Annotation_Ak83.CDS.8526 or Annotation_Ak83.CDS.10539 or smc04037 or smc02025 or smc01525 or Annotation_Ak83.CDS.9196 or smc00786 or Annotation_Ak83.CDS.9539 or Annotation_Ak83.CDS.7849 or Annotation_Ak83.CDS.8556) or (Annotation_Ak83.CDS.8019 or smc02423 or smc04288 or Annotation_Ak83.CDS.8520 or Annotation_Ak83.CDS.8662 or Annotation_Ak83.CDS.9660) or (Annotation_Ak83.CDS.10324) or (Annotation_Ak83.CDS.8661 or Annotation_Ak83.CDS.9193 or Annotation_Ak83.CDS.8018 or smc01529 or Annotation_Ak83.CDS.8519) or (smc02830 or Annotation_Ak83.CDS.10322)) or (((smc04037 or smc02025 or smc01525 or smc00786) or (smc02423 or smc04288) or (smc01529) or (smc02830)) or ((Annotation_Ak83.CDS.9016) or (Annotation_Ak83.CDS.9015))).
- Gly-Tyr [extracellular space] + H2O [cytosol] + ATP [cytosol] => Phosphate [cytosol] + ADP [cytosol] + Gly-Tyr [cytosol]. Gly-Try ABC transporters (EC 3.A.1.5.-), encoded by ((Annotation_Ak83.CDS.8526 or Annotation_Ak83.CDS.10539 or smc04037 or smc02025 or smc01525 or Annotation_Ak83.CDS.9196 or smc00786 or Annotation_Ak83.CDS.9539 or Annotation_Ak83.CDS.7849 or Annotation_Ak83.CDS.8556) or (Annotation_Ak83.CDS.8019 or smc02423 or smc04288 or Annotation_Ak83.CDS.8520 or Annotation_Ak83.CDS.8662 or Annotation_Ak83.CDS.9660) or (Annotation_Ak83.CDS.10324) or (Annotation_Ak83.CDS.8661 or Annotation_Ak83.CDS.9193 or Annotation_Ak83.CDS.8018 or smc01529 or Annotation_Ak83.CDS.8519) or (smc02830 or Annotation_Ak83.CDS.10322)) or (((smc04037 or smc02025 or smc01525 or smc00786) or (smc02423 or smc04288) or (smc01529) or (smc02830)) or ((Annotation_Ak83.CDS.9016) or (Annotation_Ak83.CDS.9015))).
- 5-Methylthioadenosine [cytosol] => 5-Methylthioadenosine [extracellular space]. 5mta transport irreversible, extracellular, encoded by unknown gene.
- L-Inositol [extracellular space] + H2O [cytosol] + ATP [cytosol] => H+ [cytosol] + Phosphate [cytosol] + ADP [cytosol] + L-Inositol [cytosol]. M-inositol ABC transport, encoded by Annotation_Ak83.CDS.9796 and Annotation_Ak83.CDS.9795 and Annotation_Ak83.CDS.9794.
- Pyruvate [extracellular space] + H2O [cytosol] + ATP [cytosol] => H+ [cytosol] + Phosphate [cytosol] + Pyruvate [cytosol] + ADP [cytosol]. Pyruvate ABC transport, encoded by ((Annotation_Ak83.CDS.10260 and Annotation_Ak83.CDS.2964 and Annotation_Ak83.CDS.10258) or (smc02772 and smc02773 and smc02774)) or ((smc02772 and smc02773 and smc02774)).
- Acetate [extracellular space] => Acetate [cytosol]. Acetic Acid transport via diffusion, no gene assigned.
- Formate [extracellular space] => Formate [cytosol]. Formic Acid transport via diffusion, no gene assigned.
- Ubiquinone-8 [cytosol] + 3 H+ [cytosol] + Formate [cytosol] => 2 H+ [extracellular space] + CO2 [cytosol] + Ubiquinol-8 [cytosol]. formate dehydrogenase (quinone-8: 2 protons) (EC 1.2.2.1), encoded by Annotation_Ak83.CDS.8076 and Annotation_Ak83.CDS.8075 and Annotation_Ak83.CDS.8074 and Annotation_Ak83.CDS.8073.
- L-Phenylalanine [extracellular space] + H2O [cytosol] + ATP [cytosol] => H+ [cytosol] + Phosphate [cytosol] + ADP [cytosol] + L-Phenylalanine [cytosol]. L-phenylalanine ABC transport, encoded by (smc02118 and smc02119 and smc02120 and smc02121) or (smc02118 and smc02119 and smc02120 and smc02121).
- L-Tyrosine [extracellular space] + H2O [cytosol] + ATP [cytosol] => H+ [cytosol] + Phosphate [cytosol] + ADP [cytosol] + L-Tyrosine [cytosol]. L-tyrosine ABC transport, encoded by (smc02118 and smc02119 and smc02120 and smc02121) or (smc02118 and smc02119 and smc02120 and smc02121).
- Sucrose [extracellular space] + H2O [cytosol] + ATP [cytosol] => H+ [cytosol] + Phosphate [cytosol] + Sucrose [cytosol] + ADP [cytosol]. Sucrose ABC transport, encoded by ((Annotation_Ak83.CDS.9336 and Annotation_Ak83.CDS.9335 and Annotation_Ak83.CDS.9334 and Annotation_Ak83.CDS.9333) or (smc03061 and smc03062 and smc03063 and smc03065)) or ((smc03061 and smc03062 and smc03063 and smc03065)).
- D-Fructose [extracellular space] + H2O [cytosol] + ATP [cytosol] => H+ [cytosol] + Phosphate [cytosol] + D-Fructose [cytosol] + ADP [cytosol]. D-fructose ABC transport, encoded by (smc02171 and smc02170 and smc02169) or (smc02171 and smc02170 and smc02169).
- L-Cysteine [extracellular space] + H2O [cytosol] + ATP [cytosol] => H+ [cytosol] + Phosphate [cytosol] + ADP [cytosol] + L-Cysteine [cytosol]. L-cysteine ABC transport, encoded by (smc02118 and smc02119 and smc02120 and smc02121) or (smc02118 and smc02119 and smc02120 and smc02121).
- Glycerol [extracellular space] + H2O [cytosol] + ATP [cytosol] => H+ [cytosol] + Phosphate [cytosol] + ADP [cytosol] + Glycerol [cytosol]. Glycerol ABC transport, encoded by (smc02514 and smc02515 and smc02516 and smc02517 and smc02518 and smc02519) or (smc02514 and smc02515 and smc02516 and smc02517 and smc02518 and smc02519).
- D-Alanine [extracellular space] + Na+ [extracellular space] => Na+ [cytosol] + D-Alanine [cytosol]. D-alanine:sodium symport, encoded by smc04263 or smc04263.
- N-Acetyl-D-glucosamine [extracellular space] => N-Acetyl-D-glucosamine [cytosol]. N-Acetyl-D-Glucosamine transport via diffusion, no gene assigned.
- Adenine [extracellular space] => Adenine [cytosol]. Adenine transport via diffusion, no gene assigned.
- Acetoacetate [extracellular space] => Acetoacetate [cytosol]. Acetoacetic Acid transport via diffusion, no gene assigned.
- Thymine [extracellular space] => Thymine [cytosol]. Thymine transport via diffusion, no gene assigned.
- Agmatine [extracellular space] + H2O [cytosol] + ATP [cytosol] => H+ [cytosol] + Phosphate [cytosol] + ADP [cytosol] + Agmatine [cytosol]. Agmatine ABC transport, encoded by (smc01652 and smc01653 and smc01654 and smc01655) or (smc01652 and smc01653 and smc01654 and smc01655).
- Glycogen [extracellular space] => Glycogen [cytosol]. Glycogen transport via diffusion, no gene assigned.
- CELB [extracellular space] + H2O [cytosol] + ATP [cytosol] => H+ [cytosol] + Phosphate [cytosol] + CELB [cytosol] + ADP [cytosol]. D-cellobiose ABC transport, encoded by (smc04256 and smc04257 and smc04258 and smc04259) or (smc04256 and smc04257 and smc04258 and smc04259).
- L-Lactate [extracellular space] => L-Lactate [cytosol]. L-Lactic Acid transport via diffusion, no gene assigned.
- L-Threonine [extracellular space] + H2O [cytosol] + ATP [cytosol] => H+ [cytosol] + Phosphate [cytosol] + ADP [cytosol] + L-Threonine [cytosol]. L-threonine ABC transport, encoded by (smc02118 and smc02119 and smc02120 and smc02121) or (smc02118 and smc02119 and smc02120 and smc02121).
- Aminoethanol [extracellular space] => Aminoethanol [cytosol]. 2-Aminoethanol transport via diffusion, no gene assigned.
- Adenosine [extracellular space] => Adenosine [cytosol]. Adenosine transport via diffusion, no gene assigned.
- Thymidine [extracellular space] => Thymidine [cytosol]. Thymidine transport via diffusion, no gene assigned.
- D-Arabinose [extracellular space] + H2O [cytosol] + ATP [cytosol] => H+ [cytosol] + Phosphate [cytosol] + ADP [cytosol] + D-Arabinose [cytosol]. D-arabinose ABC transport, encoded by Annotation_Ak83.CDS.7964 and Annotation_Ak83.CDS.7963 and Annotation_Ak83.CDS.7962 and Annotation_Ak83.CDS.7961.
- D-Glutamate [extracellular space] => D-Glutamate [cytosol]. D-glutamic acid transport via diffusion, no gene assigned.
- Methanamine [extracellular space] => Methanamine [cytosol]. Methylamine transport via diffusion, no gene assigned.
- Protocatechuate [extracellular space] + H2O [cytosol] + ATP [cytosol] => H+ [cytosol] + Phosphate [cytosol] + ADP [cytosol] + Protocatechuate [cytosol]. Protocatechuate ABC transport, encoded by Annotation_Ak83.CDS.9741 and Annotation_Ak83.CDS.9742 and Annotation_Ak83.CDS.9743 and Annotation_Ak83.CDS.9744 and Annotation_Ak83.CDS.9745.
- Guanine [extracellular space] => Guanine [cytosol]. Guanine transport via diffusion, no gene assigned.
- L-Homoserine [extracellular space] + H2O [cytosol] + ATP [cytosol] => H+ [cytosol] + Phosphate [cytosol] + ADP [cytosol] + L-Homoserine [cytosol]. Homoserine ABC transport, encoded by smc02219 and unknown genes.
- Inosine [extracellular space] => Inosine [cytosol]. Inosine transport via diffusion, no gene assigned.
- Uridine [extracellular space] + H2O [cytosol] + ATP [cytosol] => H+ [cytosol] + Phosphate [cytosol] + ADP [cytosol] + Uridine [cytosol]. Uridine ABC transport, encoded by (smc01823 and smc01825 and smc01826 and smc01827) or (smc01823 and smc01825 and smc01826 and smc01827).
- Citrulline [extracellular space] + H2O [cytosol] + ATP [cytosol] => H+ [cytosol] + Phosphate [cytosol] + ADP [cytosol] + Citrulline [cytosol]. L-citrulline ABC transport, encoded by Annotation_Ak83.CDS.10502 and Annotation_Ak83.CDS.10501 and Annotation_Ak83.CDS.10500 and unknown gene.
- GLUM [extracellular space] + H2O [cytosol] + ATP [cytosol] => H+ [cytosol] + Phosphate [cytosol] + ADP [cytosol] + GLUM [cytosol]. D-glucosamine ABC transport, encoded by ((Annotation_Ak83.CDS.10466 and Annotation_Ak83.CDS.10465 and Annotation_Ak83.CDS.10464 and Annotation_Ak83.CDS.10463) or (Annotation_Ak83.CDS.10460 and Annotation_Ak83.CDS.10457 and Annotation_Ak83.CDS.10456 and Annotation_Ak83.CDS.10455) or unknown genes.
- GABA [extracellular space] => GABA [cytosol]. gamma-Amino Butyric Acid transport via diffusion, no gene assigned.
- Urate [extracellular space] => Urate [cytosol]. Urate transport via diffusion, no gene assigned.
- Guanosine [extracellular space] => Guanosine [cytosol]. Guanosine transport via diffusion, no gene assigned.
- Histamine [extracellular space] => Histamine [cytosol]. Histamine transport via diffusion, no gene assigned.
- D-Mannitol [extracellular space] + H2O [cytosol] + ATP [cytosol] => H+ [cytosol] + Phosphate [cytosol] + ADP [cytosol] + D-Mannitol [cytosol]. D-mannitol ABC transport, encoded by (smc02514 and smc02515 and smc02516 and smc02517 and smc02518 and smc02519) or (smc02514 and smc02515 and smc02516 and smc02517 and smc02518 and smc02519).
- D-Aspartate [extracellular space] => D-Aspartate [cytosol]. D-aspartic acid transport via diffusion, no gene assigned.
- 5-Aminopentanoate [extracellular space] => 5-Aminopentanoate [cytosol]. 5-Aminovaleric acid transport via diffusion, no gene assigned.
- Cytidine [extracellular space] => Cytidine [cytosol]. Cytidine transport via diffusion, no gene assigned.
- Tyramine [extracellular space] => Tyramine [cytosol]. Tyramine transport via diffusion, no gene assigned.
- Formamide [extracellular space] => Formamide [cytosol]. Formamide transport via diffusion, no gene assigned.
- Melitose [extracellular space] + H2O [cytosol] + ATP [cytosol] => H+ [cytosol] + Phosphate [cytosol] + ADP [cytosol] + Melitose [cytosol]. D-raffinose ABC transport, encoded by Annotation_Ak83.CDS.9660 and Annotation_Ak83.CDS.9659 and Annotation_Ak83.CDS.9658 and Annotation_Ak83.CDS.9657.
- Phycite [extracellular space] + H2O [cytosol] + ATP [cytosol] => H+ [cytosol] + Phosphate [cytosol] + ADP [cytosol] + Phycite [cytosol]. I-erythritol ABC transport, encoded by (smc01624 and smc01625 and smc01626 and smc01627 and smc01628) or (smc01624 and smc01625 and smc01626 and smc01627 and smc01628).
- N-Acetyl-D-mannosamine [extracellular space] => N-Acetyl-D-mannosamine [cytosol]. N-Acetyl-D-mannosamine transport via diffusion, no gene assigned.
- D-Lysine [extracellular space] => D-Lysine [cytosol]. D-lysine transport via diffusion, no gene assigned.
- Sorbitol [extracellular space] + H2O [cytosol] + ATP [cytosol] => H+ [cytosol] + Phosphate [cytosol] + ADP [cytosol] + Sorbitol [cytosol]. D-sorbitol ABC transport, encoded by (smc01624 and smc01625 and smc01626 and smc01627 and smc01628) or (smc01624 and smc01625 and smc01626 and smc01627 and smc01628).
- D-Tagatose [extracellular space] + H2O [cytosol] + ATP [cytosol] => H+ [cytosol] + Phosphate [cytosol] + ADP [cytosol] + D-Tagatose [cytosol]. D-tagatose ABC transport, encoded by (Annotation_Ak83.CDS.8125 and Annotation_Ak83.CDS.8124 and Annotation_Ak83.CDS.8123 and Annotation_Ak83.CDS.8122) or (Annotation_Ak83.CDS.10237 and Annotation_Ak83.CDS.10236 and Annotation_Ak83.CDS.10235).
- Ethylamine [extracellular space] => Ethylamine [cytosol]. Ethylamine transport via diffusion, no gene assigned.
- Gynesine [extracellular space] + H2O [cytosol] + ATP [cytosol] => H+ [cytosol] + Phosphate [cytosol] + ADP [cytosol] + Gynesine [cytosol]. Trigonelline ABC transport, encoded by Annotation_Ak83.CDS.8944 and Annotation_Ak83.CDS.8943 and Annotation_Ak83.CDS.8942 and Annotation_Ak83.CDS.8941.
- L-Fucose [extracellular space] + H2O [cytosol] + ATP [cytosol] => H+ [cytosol] + Phosphate [cytosol] + ADP [cytosol] + L-Fucose [cytosol]. L-fucose ABC transport, encoded by ((smc02774 and smc02773 and smc02772) or (Annotation_Ak83.CDS.9223 and Annotation_Ak83.CDS.9222 and Annotation_Ak83.CDS.9221) or (Annotation_Ak83.CDS.7964 and Annotation_Ak83.CDS.7963 and Annotation_Ak83.CDS.7962 and Annotation_Ak83.CDS.7961)) or ((smc02774 and smc02773 and smc02772)).
- (R)-3-Hydroxybutanoate [extracellular space] => (R)-3-Hydroxybutanoate [cytosol]. (R)-3-hydroxybutyric acid transport via diffusion, no gene assigned.
- N-Acetyl-D-chondrosamine [extracellular space] => N-Acetyl-D-chondrosamine [cytosol]. N-Acetyl-D-Galactosamine transport via diffusion, no gene assigned.
- trans-4-Hydroxy-L-proline [extracellular space] + H2O [cytosol] + ATP [cytosol] => H+ [cytosol] + Phosphate [cytosol] + ADP [cytosol] + trans-4-Hydroxy-L-proline [cytosol]. trans-4-hydroxy-L-proline ABC transport, encoded by Annotation_Ak83.CDS.9392 and Annotation_Ak83.CDS.9391 and Annotation_Ak83.CDS.9390 and Annotation_Ak83.CDS.9389.
- Salicin [extracellular space] + H2O [cytosol] + ATP [cytosol] => H+ [cytosol] + Phosphate [cytosol] + Salicin [cytosol] + ADP [cytosol]. Salicin ABC transport, encoded by (smc04256 and smc04257 and smc04258 and smc04259) or (smc04256 and smc04257 and smc04258 and smc04259).
- Stachyose [extracellular space] => Stachyose [cytosol]. Stachyose transport via diffusion, no gene assigned.
- Dulcose [extracellular space] + H2O [cytosol] + ATP [cytosol] => H+ [cytosol] + Phosphate [cytosol] + ADP [cytosol] + Dulcose [cytosol]. Dulcitol ABC transport, encoded by ((smc01496 and smc01497 and smc01498 and smc01499) or (Annotation_Ak83.CDS.10237 and Annotation_Ak83.CDS.10236 and Annotation_Ak83.CDS.10235)) or ((smc01496 and smc01497 and smc01498 and smc01499)).
- Palatinose [extracellular space] + H2O [cytosol] + ATP [cytosol] => H+ [cytosol] + Phosphate [cytosol] + ADP [cytosol] + Palatinose [cytosol]. Palatinose ABC transport, encoded by Annotation_Ak83.CDS.9336 and Annotation_Ak83.CDS.9335 and Annotation_Ak83.CDS.9334 and Annotation_Ak83.CDS.9333.
- Xanthosine [extracellular space] => Xanthosine [cytosol]. Xanthosine transport via diffusion, no gene assigned.
- 5-Oxoproline [extracellular space] => 5-Oxoproline [cytosol]. L-Pyroglutamic Acid transport via diffusion, no gene assigned.
- D-Lyxitol [extracellular space] => D-Lyxitol [cytosol]. D-arabitol transport via diffusion, no gene assigned.
- D-Chondrosamine [extracellular space] + H2O [cytosol] + ATP [cytosol] => H+ [cytosol] + Phosphate [cytosol] + ADP [cytosol] + D-Chondrosamine [cytosol]. D-galactosamine ABC transport, encoded by (Annotation_Ak83.CDS.10466 and Annotation_Ak83.CDS.10465 and Annotation_Ak83.CDS.10464 and Annotation_Ak83.CDS.10463) or (Annotation_Ak83.CDS.10460 and Annotation_Ak83.CDS.10457 and Annotation_Ak83.CDS.10456 and Annotation_Ak83.CDS.10455).
- Epsilcapramine [extracellular space] => Epsilcapramine [cytosol]. 6-Aminocaproic acid transport via diffusion, no gene assigned.
- cis-4-Hydroxy-D-proline [extracellular space] + H2O [cytosol] + ATP [cytosol] => H+ [cytosol] + Phosphate [cytosol] + ADP [cytosol] + cis-4-Hydroxy-D-proline [cytosol]. cis-4-hydroxy-D-proline ABC transport, encoded by Annotation_Ak83.CDS.9392 and Annotation_Ak83.CDS.9391 and Annotation_Ak83.CDS.9390 and Annotation_Ak83.CDS.9389.
- D-Mannosamine [extracellular space] => D-Mannosamine [cytosol]. Mannosamine transport via diffusion, no gene assigned.
- Methyl beta-D-galactoside [extracellular space] + H2O [cytosol] + ATP [cytosol] => H+ [cytosol] + Phosphate [cytosol] + ADP [cytosol] + Methyl beta-D-galactoside [cytosol]. Methyl beta-D-galactopyranoside ABC transport, encoded by Annotation_Ak83.CDS.10139 and Annotation_Ak83.CDS.10138 and Annotation_Ak83.CDS.10137.
- Phenethylamine [extracellular space] => Phenethylamine [cytosol]. Phenylethylamine transport via diffusion, no gene assigned.
- Melibiose [extracellular space] + H2O [cytosol] + ATP [cytosol] => H+ [cytosol] + Phosphate [cytosol] + ADP [cytosol] + Melibiose [cytosol]. D-melibiose ABC transport, encoded by Annotation_Ak83.CDS.9660 and Annotation_Ak83.CDS.9659 and Annotation_Ak83.CDS.9658 and Annotation_Ak83.CDS.9657.
- Acetamide [extracellular space] => Acetamide [cytosol]. Acetamide transport via diffusion, no gene assigned.
- D-Psicose [extracellular space] + H2O [cytosol] + ATP [cytosol] => H+ [cytosol] + Phosphate [cytosol] + ADP [cytosol] + D-Psicose [cytosol]. Psicose ABC transport, encoded by Annotation_Ak83.CDS.9188 and Annotation_Ak83.CDS.9187 and Annotation_Ak83.CDS.9186 and Annotation_Ak83.CDS.9185.
- Biuret [extracellular space] => Biuret [cytosol]. Biuret transport via diffusion, no gene assigned.
- Lactulose [extracellular space] + H2O [cytosol] + ATP [cytosol] => H+ [cytosol] + Phosphate [cytosol] + ADP [cytosol] + Lactulose [cytosol]. Lactulose ABC transport, encoded by Annotation_Ak83.CDS.10139 and Annotation_Ak83.CDS.10138 and Annotation_Ak83.CDS.10137.
- Gentiobiose [extracellular space] + H2O [cytosol] + ATP [cytosol] => H+ [cytosol] + Phosphate [cytosol] + Gentiobiose [cytosol] + ADP [cytosol]. Gentiobiose ABC transport, encoded by (smc04256 and smc04257 and smc04258 and smc04259) or (smc04256 and smc04257 and smc04258 and smc04259).
- Dextrin [extracellular space] + H2O [cytosol] + ATP [cytosol] => H+ [cytosol] + Phosphate [cytosol] + ADP [cytosol] + Dextrin [cytosol]. Dextrin ABC transport, encoded by (smc04393 and smc04394 and smc04395 and smc04396) or (smc04393 and smc04394 and smc04395 and smc04396).
- Pectin [extracellular space] => Pectin [cytosol]. Pectin transport via diffusion, no gene assigned.
- b-Methyl-D-Glucoside [extracellular space] => b-Methyl-D-Glucoside [cytosol]. b-Methyl-D-Glucoside transport via diffusion, no gene assigned.
- Laminarin [extracellular space] => Laminarin [cytosol]. Laminarin transport via diffusion, no gene assigned.
- Ribitol [extracellular space] + H2O [cytosol] + ATP [cytosol] => H+ [cytosol] + Phosphate [cytosol] + ADP [cytosol] + Ribitol [cytosol]. Adonitol ABC transport, encoded by (smc01624 and smc01625 and smc01626 and smc01627 and smc01628) or (smc01624 and smc01625 and smc01626 and smc01627 and smc01628).
- L-Lyxitol [extracellular space] + H2O [cytosol] + ATP [cytosol] => H+ [cytosol] + Phosphate [cytosol] + ADP [cytosol] + L-Lyxitol [cytosol]. L-arabitol ABC transport, encoded by (smc01624 and smc01625 and smc01626 and smc01627 and smc01628) or (smc01624 and smc01625 and smc01626 and smc01627 and smc01628).
- D-Proline [extracellular space] + H2O [cytosol] + ATP [cytosol] => H+ [cytosol] + Phosphate [cytosol] + ADP [cytosol] + D-Proline [cytosol]. D-proline ABC transport, encoded by Annotation_Ak83.CDS.9392 and Annotation_Ak83.CDS.9391 and Annotation_Ak83.CDS.9390 and Annotation_Ak83.CDS.9389.
- Ectoine [extracellular space] + H2O [cytosol] + ATP [cytosol] => H+ [cytosol] + Phosphate [cytosol] + ADP [cytosol] + Ectoine [cytosol]. L-Ectoine ABC transport, encoded by Annotation_Ak83.CDS.9234 and Annotation_Ak83.CDS.9233 and Annotation_Ak83.CDS.9232 and Annotation_Ak83.CDS.9231.
- 5-Hydroxyectoine [extracellular space] + H2O [cytosol] + ATP [cytosol] => H+ [cytosol] + Phosphate [cytosol] + ADP [cytosol] + 5-Hydroxyectoine [cytosol]. Hydroxyectoine ABC transport, encoded by Annotation_Ak83.CDS.9234 and Annotation_Ak83.CDS.9233 and Annotation_Ak83.CDS.9232 and Annotation_Ak83.CDS.9231.
- L-Rhamnose [extracellular space] + H2O [cytosol] + ATP [cytosol] => H+ [cytosol] + Phosphate [cytosol] + ADP [cytosol] + L-Rhamnose [cytosol]. L-rhamnose ABC transport, encoded by (smc02324 and smc02325 and smc03000 and smc03001 and smc03003) or (smc02324 and smc02325 and smc03000 and smc03001 and smc03003).
- Ciliatine [extracellular space] + H2O [cytosol] + ATP [cytosol] => H+ [cytosol] + Phosphate [cytosol] + ADP [cytosol] + Ciliatine [cytosol]. 2-aminoethylphosphonate ABC transport, encoded by ((Annotation_Ak83.CDS.10340 and Annotation_Ak83.CDS.10341 and Annotation_Ak83.CDS.10342 and Annotation_Ak83.CDS.10343) or unknown genes.
- N2 [extracellular space] <=> N2 [cytosol]. N2 gas transport by diffusion, no gene assigned.
- Cbl [extracellular space] <=> Cbl [cytosol]. cob(I)alamine transport by diffusion, no gene assigned.
- Homocitrate [extracellular space] + H2O [cytosol] + ATP [cytosol] => H+ [cytosol] + Phosphate [cytosol] + ADP [cytosol] + Homocitrate [cytosol]. Homocitrate ABC transport, encoded by unknown gene.
- H2 [cytosol] => H2 [extracellular space]. H2 diffusion out, no gene assigned.
- Mn2+ [extracellular space] + H2O [cytosol] + ATP [cytosol] => Mn2+ [cytosol] + H+ [cytosol] + Phosphate [cytosol] + ADP [cytosol]. Manganese-ABC transport (EC 3.6.3.35, 3.A.1.15.-, 7.2.2.c), encoded by (smc02508 and smc02507 and smc02509 and smc02506) or ((smc02508 and smc02507 and smc02509 and smc02506)).
- H+ [extracellular space] + Mn2+ [cytosol] <=> Mn2+ [extracellular space] + H+ [cytosol]. manganese (Mn+2) transport out via proton antiport (periplasm), encoded by smc02724 or smc02724.
- Zn2+ [extracellular space] + H2O [cytosol] + ATP [cytosol] => Zn2+ [cytosol] + H+ [cytosol] + Phosphate [cytosol] + ADP [cytosol]. Zinc-ABC transport (EC 3.A.1.15.-, 7.2.2.s), encoded by (smc04244 and smc04245 and smc04243) or ((smc04244 and smc04245 and smc04243)).
- H+ [extracellular space] + K+ [extracellular space] + Zn2+ [cytosol] <=> Zn2+ [extracellular space] + K+ [cytosol] + H+ [cytosol]. ZN2t4, encoded by smc04167 or (smc04167).
- D-Ribose [extracellular space] + H2O [cytosol] + ATP [cytosol] => H+ [cytosol] + Phosphate [cytosol] + ADP [cytosol] + D-Ribose [cytosol]. D-Ribose ABC transport (EC 3.6.3.17), encoded by (Annotation_Ak83.CDS.9345 or Annotation_Ak83.CDS.10266 or Annotation_Ak83.CDS.9311) and (Annotation_Ak83.CDS.8547 or Annotation_Ak83.CDS.9632 or Annotation_Ak83.CDS.10727 or Annotation_Ak83.CDS.10048 or Annotation_Ak83.CDS.10267 or Annotation_Ak83.CDS.9789 or Annotation_Ak83.CDS.7924 or Annotation_Ak83.CDS.9309 or Annotation_Ak83.CDS.10731 or Annotation_Ak83.CDS.9835) and (Annotation_Ak83.CDS.9186 or Annotation_Ak83.CDS.9788 or smc02452 or Annotation_Ak83.CDS.9308 or Annotation_Ak83.CDS.7963 or smc02031 or Annotation_Ak83.CDS.8548 or smc03814 or Annotation_Ak83.CDS.7923 or Annotation_Ak83.CDS.9343 or Annotation_Ak83.CDS.9524 or Annotation_Ak83.CDS.9998 or Annotation_Ak83.CDS.1957 or Annotation_Ak83.CDS.9836 or Annotation_Ak83.CDS.10049 or smc02019 or Annotation_Ak83.CDS.9688 or Annotation_Ak83.CDS.10139 or Annotation_Ak83.CDS.10269).
- H2O [cytosol] + ATP [cytosol] + D-Ribose [cytosol] => D-Ribose [extracellular space] + H+ [cytosol] + Phosphate [cytosol] + ADP [cytosol]. D-ribose transport out via ABC system (EC 3.A.1.2.-), encoded by (Annotation_Ak83.CDS.9345 or Annotation_Ak83.CDS.10266 or Annotation_Ak83.CDS.9311) and (Annotation_Ak83.CDS.8547 or Annotation_Ak83.CDS.9632 or Annotation_Ak83.CDS.10727 or Annotation_Ak83.CDS.10048 or Annotation_Ak83.CDS.10267 or Annotation_Ak83.CDS.9789 or Annotation_Ak83.CDS.7924 or Annotation_Ak83.CDS.9309 or Annotation_Ak83.CDS.10731 or Annotation_Ak83.CDS.9835) and (Annotation_Ak83.CDS.9186 or Annotation_Ak83.CDS.9788 or smc02452 or Annotation_Ak83.CDS.9308 or Annotation_Ak83.CDS.7963 or smc02031 or Annotation_Ak83.CDS.8548 or smc03814 or Annotation_Ak83.CDS.7923 or Annotation_Ak83.CDS.9343 or Annotation_Ak83.CDS.9524 or Annotation_Ak83.CDS.9998 or Annotation_Ak83.CDS.1957 or Annotation_Ak83.CDS.9836 or Annotation_Ak83.CDS.10049 or smc02019 or Annotation_Ak83.CDS.9688 or Annotation_Ak83.CDS.10139 or Annotation_Ak83.CDS.10269).
- H+ [extracellular space] + L-Lysine [cytosol] <=> L-Lysine [extracellular space] + H+ [cytosol]. LYSt3r, encoded by smc01425 or (smc01425).
- L-Lysine [extracellular space] + H2O [cytosol] + ATP [cytosol] => H+ [cytosol] + Phosphate [cytosol] + ADP [cytosol] + L-Lysine [cytosol]. L-lysine ABC transport (EC 3.6.3.21), encoded by Annotation_Ak83.CDS.8022 and Annotation_Ak83.CDS.8021 and Annotation_Ak83.CDS.8020 and Annotation_Ak83.CDS.8019 and Annotation_Ak83.CDS.8018.
- H2O [cytosol] + ATP [cytosol] + Cu2+ [cytosol] => Cu2+ [extracellular space] + H+ [cytosol] + Phosphate [cytosol] + ADP [cytosol]. Copper export via ATPase (EC 3.6.3.-, 3.6.3.4, 3.A.3.-.-), encoded by Annotation_Ak83.CDS.10174 or Annotation_Ak83.CDS.861 or Annotation_Ak83.CDS.8962 or Annotation_Ak83.CDS.8455 or Annotation_Ak83.CDS.8814.
- Cu2+ [extracellular space] + H2O [cytosol] + ATP [cytosol] => H+ [cytosol] + Phosphate [cytosol] + ADP [cytosol] + Cu2+ [cytosol]. Copper transport via ABC system, encoded by Annotation_Ak83.CDS.10174 or Annotation_Ak83.CDS.861 or Annotation_Ak83.CDS.8962 or Annotation_Ak83.CDS.8455 or Annotation_Ak83.CDS.8814.
- Ornithine [extracellular space] + H2O [cytosol] + ATP [cytosol] => H+ [cytosol] + Phosphate [cytosol] + ADP [cytosol] + Ornithine [cytosol]. L-ornithine ABC transport (EC 3.6.3.21), encoded by (smc02118 and smc02119 and smc02120 and smc02121) or (smc02118 and smc02119 and smc02120 and smc02121).
- L-Arginine [extracellular space] + Ornithine [cytosol] <=> Ornithine [extracellular space] + L-Arginine [cytosol]. arginine/ornithine antiporter, encoded by Annotation_Ak83.CDS.8673 or Annotation_Ak83.CDS.8674.
- Co2+ [cytosol] <=> Co2+ [extracellular space]. cobalt transport in/out via permease (no H+), encoded by (smc00874 or smc00399) or ((smc00874 or smc00399) or (Annotation_Ak83.CDS.8195)).
- Co2+ [extracellular space] + H2O [cytosol] + ATP [cytosol] => Co2+ [cytosol] + H+ [cytosol] + Phosphate [cytosol] + ADP [cytosol]. Cobalt ABC transport, encoded by Annotation_Ak83.CDS.9592 and Annotation_Ak83.CDS.9591 and Annotation_Ak83.CDS.9590.